1349827.3 (emmamglass/reconstructor): Lysine biosynthesis
Organism: Campylobacter jejuni subsp. jejuni M129
11 reactions and 12 genes.
The model file names no subsystems; reactions are grouped by the subsystem or pathway that their identifiers have in BiGG, VMH, KEGG or MetaCyc, so a group may be only a fragment of its pathway.
Gene identifiers with a prefix, such as cjp:A911_05070, appear to be sequence matches in KEGG and can belong to other species.

1. N-Succinyl-LL-2,6-diaminoheptanedioate amidohydrolase, EC 3.5.1.18
   N-Succinyl-L-2,6-diaminopimelate + H2O <=> LL-2,6-Diaminopimelate + Succinate  (cytosol)
   Genes: cjp:A911_05070

2. Ll-Dap Aminotransferase, EC 2.6.1.83
   2-Oxoglutarate + LL-2,6-Diaminopimelate => tetrahydrodipicolinate + H2O + L-Glutamate + H+  (cytosol)
   Genes: tid:Thein_0755

3. N-Succinyl-L-2,6-Diaminoheptanedioate:2-Oxoglutarate Amino-Transferase, EC 2.6.1.17
   2-Oxoglutarate + N-Succinyl-L-2,6-diaminopimelate <=> N-Succinyl-L-2-amino-6-oxopimelate + L-Glutamate  (cytosol)
   Genes: cjl:PJ17_01095

4. Succinyl-Coa:2,3,4,5-Tetrahydropyridine-2,6-Dicarboxylate N-Succinyltransferase, EC 2.3.1.117
   H2O + Succinyl-CoA + tetrahydrodipicolinate <=> N-Succinyl-L-2-amino-6-oxopimelate + CoA  (cytosol)
   Genes: cje:Cj1605c

5. (S)-2,3,4,5-tetrahydropyridine-2,6-dicarboxylate:NAD(P)+ oxidoreductase, EC 1.3.1.26
   NAD + tetrahydrodipicolinate <=> Dihydrodipicolinate + NADH + H+  (cytosol)
   Genes: ccy:YSS_08605

6. (S)-2,3,4,5-tetrahydropyridine-2,6-dicarboxylate:NAD(P)+ oxidoreductase, EC 1.3.1.26
   NADP + tetrahydrodipicolinate <=> NADPH + H+ + Dihydrodipicolinate  (cytosol)
   Genes: ccy:YSS_08605

7. DAPE, EC 5.1.1.7
   LL-2,6-Diaminopimelate <=> meso-2,6-Diaminopimelate  (cytosol)
   Genes: cjs:CJS3_1609

8. Udp-N-Acetylmuramoyl-L-Alanyl-D-Glutamate:(L)-Meso-2,6-Diaminoheptanedioate Gamma-Ligase (Adp-Forming), EC 6.3.2.13
   ATP + meso-2,6-Diaminopimelate + UDP-N-acetylmuramoyl-L-alanyl-D-glutamate => UDP-N-acetylmuramoyl-L-alanyl-D-gamma-glutamyl-meso-2-6-diaminopimelate + ADP + Phosphate + H+  (cytosol)
   Genes: cjl:PJ17_08555

9. UDP-N-acetylmuramoyl-L-alanyl-D-glutamyl-meso-2,6-diaminopimeloyl-D-alanyl-D-alanine synthetase, EC 6.3.2.10, 6.3.2.15
   Ala-Ala + ATP + UDP-N-acetylmuramoyl-L-alanyl-D-gamma-glutamyl-meso-2-6-diaminopimelate <=> ADP + Phosphate + H+ + UDP-N-acetylmuramoyl-L-alanyl-D-glutamyl-6-carboxy-L-lysyl-D-alanyl- D-alanine  (cytosol)
   Genes: cjl:PJ17_03860 or hmo:HM1_1592 or kim:G3T16_04170

10. DAP-decarboxylase, EC 4.1.1.20
   H+ + meso-2,6-Diaminopimelate => CO2 + L-Lysine  (cytosol)
   Genes: cjl:PJ17_01520

11. N6-(L-1,3-Dicarboxypropyl)-L-Lysine:Nad+ Oxidoreductase (L-Lysine-Forming), EC 1.5.1.7
   Saccharopine + H2O + NAD <=> L-Lysine + NADH + 2-Oxoglutarate + H+  (cytosol)
   Genes: cjn:ICDCCJ07001_166